Common Pathway For Synthesis of Aromatic Compounds (DAHP synthase to chorismate) in Photobacterium profundum SS9
Subsystem of Photobacterium_profundum_SS9_SEED_model (yw595/SEED), a genome-scale metabolic model of Photobacterium profundum SS9. It holds 7 reactions and 13 genes.

1. Phosphoenolpyruvate:D-erythrose-4-phosphate (rxn01332), EC 4.1.2.15
   H2O + Phosphoenolpyruvate + D-Erythrose4-phosphate → Phosphate + H+ + DAHP  (cytosol)
   Genes: (peg.1359) or (peg.1937) or (peg.4291) or (peg.4758 and peg.5257 and peg.5258 and peg.5259) or (peg.5257 and peg.5258 and peg.5259)

2. 2-Dehydro-3-deoxy-D-arabino-heptonate 7-phosphate phosphate-lyase (rxn02212), EC 4.2.3.4
   DAHP → Phosphate + H+ + 5-Dehydroquinate  (cytosol)
   Genes: peg.2505

3. 3-Dehydroquinate hydro-lyase (rxn02213), EC 4.2.1.10
   5-Dehydroquinate → H2O + 3-Dehydroshikimate  (cytosol)
   Genes: peg.5599

4. Shikimate:NADP+ 5-oxidoreductase (rxn01740), EC 1.1.1.282
   NADP + Shikimate ⇌ NADPH + H+ + 3-Dehydroshikimate  (cytosol)
   Genes: peg.5747

5. ATP:shikimate 3-phosphotransferase (rxn01739), EC 2.7.1.71
   ATP + Shikimate ⇌ ADP + 3-phosphoshikimate  (cytosol)
   Genes: peg.2504

6. Phosphoenolpyruvate:3-phosphoshikimate (rxn02476), EC 2.5.1.19
   Phosphoenolpyruvate + 3-phosphoshikimate ⇌ Phosphate + H+ + 5-O--1-Carboxyvinyl-3-phosphoshikimate  (cytosol)
   Genes: peg.4724

7. 5-O-(1-Carboxyvinyl)-3-phosphoshikimate phosphate-lyase (rxn01255), EC 4.2.3.5
   5-O--1-Carboxyvinyl-3-phosphoshikimate → Phosphate + H+ + Chorismate  (cytosol)
   Genes: peg.4985